Histidine metabolism in Pseudomonas putida BIRD 1
Subsystem of AGORA2 Pseudomonas putida BIRD 1, a genome-scale metabolic model of Pseudomonas putida BIRD 1, version 2.01. It holds 19 reactions and 30 genes.
Reactions are grouped by the subsystem they have in other AGORA2 strains.

- ATP + 5-Phospho-alpha-D-ribose 1-diphosphate → Diphosphate + 1-(5-Phosphoribosyl)-ATP in the cytoplasm. ATP phosphoribosyltransferase (EC 2.4.2.17), encoded by 931281.3.1024_1.peg or 931281.3.4719_2.peg.
- H2O + 1-(5-Phosphoribosyl)-ATP → H+ + Diphosphate + 1-(5-Phosphoribosyl)-AMP in the cytoplasm. phosphoribosyl-ATP pyrophosphatase (EC 3.6.1.31), encoded by 931281.3.4845_4.peg.
- H2O + 1-(5-Phosphoribosyl)-AMP → 1-(5-Phosphoribosyl)-5-[(5-phosphoribosylamino)methylideneamino]imidazole-4-carboxamide in the cytoplasm. phosphoribosyl-AMP cyclohydrolase (EC 3.5.4.19), encoded by 931281.3.4844_5.peg.
- 1-(5-Phosphoribosyl)-5-[(5-phosphoribosylamino)methylideneamino]imidazole-4-carboxamide ⇌ 5-[(5-phospho-1-deoxyribulos-1-ylamino)methylideneamino]-1-(5-phosphoribosyl)imidazole-4-carboxamide in the cytoplasm. 1-(5-phosphoribosyl)-5-[(5-phosphoribosylamino)methylideneamino)imidazole-4-carboxamide isomerase (EC 5.3.1.16), encoded by 931281.3.327_6.peg.
- L-glutamine + 5-[(5-phospho-1-deoxyribulos-1-ylamino)methylideneamino]-1-(5-phosphoribosyl)imidazole-4-carboxamide → 5-Amino-1-(5-Phospho-D-ribosyl)imidazole-4-carboxamide + D-erythro-1-(Imidazol-4-yl)glycerol 3-phosphate + L-glutamate + H+ in the cytoplasm. Imidazole-glycerol-3-phosphate synthase (EC 2.4.2.-), encoded by 931281.3.325_7.peg.
- D-erythro-1-(Imidazol-4-yl)glycerol 3-phosphate → H2O + 3-(Imidazol-4-yl)-2-oxopropyl phosphate in the cytoplasm. imidazoleglycerol-phosphate dehydratase (EC 4.2.1.19), encoded by 931281.3.324_8.peg.
- 2-Oxoglutarate + L-Histidinol phosphate ⇌ L-glutamate + 3-(Imidazol-4-yl)-2-oxopropyl phosphate in the cytoplasm. Histidinol-phosphate aminotransferase (EC 2.6.1.9), encoded by 931281.3.1026_9.peg.
- H2O + N-Formyl-L-glutamate ⇌ Formate + L-glutamate in the cytoplasm. Nforglu[c] amidohydrolase (EC 3.5.1.68), encoded by PPUBIRD1_RS24340.
- H2O + L-Histidinol phosphate → L-Histidinol + phosphate in the cytoplasm. histidinol-phosphatase (EC 3.1.3.15), encoded by 931281.3.90.peg.
- H2O + L-Histidinol + 2 NAD+ → 3 H+ + L-histidine + 2 NADH in the cytoplasm. histidinol dehydrogenase (EC 1.1.1.23), encoded by 931281.3.1025_15.peg.
- L-histidine → Ammonium + Urocanate in the cytoplasm. Histidase (EC 4.3.1.3), encoded by PPUBIRD1_RS24355.
- H2O + Urocanate → 4-Imidazolone-5-propanoate in the cytoplasm. Urocanase (EC 4.2.1.49), encoded by PPUBIRD1_RS24360 or PPUBIRD1_RS22560.
- 4-Imidazolone-5-propanoate + H2O → N-Formimidoyl-L-glutamate + H+ in the cytoplasm. Imidazolonepropionase (EC 3.5.2.7), encoded by PPUBIRD1_RS24345.
- N-Formimidoyl-L-glutamate + H2O + H+ → Formamide + L-glutamate in the cytoplasm. formimidoylglutamase (EC 3.5.3.8), no gene assigned.
- N-Formimidoyl-L-glutamate + H2O + H+ ⇌ N-Formyl-L-glutamate + Ammonium in the cytoplasm. N-Formimino-L-glutamate iminohydrolase (EC 3.5.3.8), encoded by PPUBIRD1_RS24375.
- L-Histidinol + NAD+ ⇌ H+ + L-Histidinal + NADH in the cytoplasm. L-histidinol:NAD+ oxidoreductase, encoded by PPUBIRD1_RS05165.
- H2O + L-Histidinal + NAD+ → 2 H+ + L-histidine + NADH in the cytoplasm. L-histidinal:NAD+ oxidoreductase, encoded by PPUBIRD1_RS05165.
- H2O + imidazole-4-acetaldehyde + NAD+ → 2 H+ + imidazol-4-ylacetate + NADH in the cytoplasm. Imidazole Acetaldeyde Dehydrogenase (EC 1.2.1.3), encoded by PPUBIRD1_RS24795 or PPUBIRD1_RS25585 or PPUBIRD1_RS03825 or PPUBIRD1_RS15655 or PPUBIRD1_RS11810 or PPUBIRD1_RS10895 or PPUBIRD1_RS02995 or PPUBIRD1_RS10695 or PPUBIRD1_RS15200.
- H2O + Indole-3-acetamide → indole-3-acetate + Ammonium in the cytoplasm. iad[c] amidohydrolase (EC 3.5.1.4), encoded by PPUBIRD1_RS06105 or PPUBIRD1_RS02075 or PPUBIRD1_RS04635 or PPUBIRD1_RS15455.